AGORA2 Ruminiclostridium nov ERR2221177: CoA synthesis
Organism: Ruminiclostridium nov ERR2221177
10 reactions and 10 genes.

- apoprotein + CoA -> acyl carrier protein + H+ + adenosine 3,5-bismonophosphate(4-) in the cytosol. acyl-carrier protein synthase (EC 2.7.8.7), no gene assigned.
- 3-methyl-2-oxobutanoate + H2O + 5,10-Methylenetetrahydrofolate -> 2-Dehydropantoate + 5,6,7,8-Tetrahydrofolate in the cytosol. 3-methyl-2-oxobutanoate hydroxymethyltransferase (EC 2.1.2.11), encoded by ERR2221177.contigs.RAST.CDS.2650.
- 2-Dehydropantoate + H+ + NADPH <-> NADP+ + (R)-Pantoate in the cytosol. 2 dehydropantoate 2 reductase (EC 1.1.1.169), encoded by ERR2221177.contigs.RAST.CDS.392 or (ERR2221177.contigs.RAST.CDS.2984 or ERR2221177.contigs.RAST.CDS.426).
- beta-alanine + ATP + (R)-Pantoate -> AMP + H+ + (R)-Pantothenate + Diphosphate in the cytosol. pantothenate synthase (EC 6.3.2.1), encoded by ERR2221177.contigs.RAST.CDS.2651.
- ATP + (R)-Pantothenate -> D-4-Phosphopantothenate + ADP + H+ in the cytosol. Pantothenate Kinase (EC 2.7.1.33), encoded by ERR2221177.contigs.RAST.CDS.556 or ERR2221177.contigs.RAST.CDS.1853.
- D-4-Phosphopantothenate + ATP + L-cysteine -> N-((R)-4-Phosphopantothenoyl)-L-cysteine + AMP + H+ + Diphosphate in the cytosol. Phosphopantothenate-Cysteine Ligase (EC 6.3.2.-, 6.3.2.5), encoded by ERR2221177.contigs.RAST.CDS.1258.
- N-((R)-4-Phosphopantothenoyl)-L-cysteine + H+ -> CO2 + Pantetheine 4-phosphate in the cytosol. Phosphopantothenoylcysteine Decarboxylase (EC 4.1.1.36), encoded by ERR2221177.contigs.RAST.CDS.1258 and ERR2221177.contigs.RAST.CDS.1258.
- ATP + H+ + Pantetheine 4-phosphate -> Dephospho-CoA + Diphosphate in the cytosol. Phosphopantetheine Adenylyltransferase (Ec 2.7.7.3), encoded by ERR2221177.contigs.RAST.CDS.1349.
- ATP + Dephospho-CoA -> ADP + CoA + H+ in the cytosol. Dephospho Coenzyme A Kinase (EC 2.7.1.24), encoded by ERR2221177.contigs.RAST.CDS.1588.
- D-4-Phosphopantothenate + CTP + L-cysteine -> N-((R)-4-Phosphopantothenoyl)-L-cysteine + CMP + H+ + Diphosphate in the cytosol. (R)-4-Phosphopantothenate:L-Cysteine Ligase Ec:6.3.2.5, encoded by ERR2221177.contigs.RAST.CDS.1258.